Fructose and mannose metabolism in Lactobacillus acetotolerans
Subsystem of Lactobacillus acetotolerans strain UBA4829 (Tjmoutinho/Lactobacillus), a genome-scale metabolic model of Lactobacillus acetotolerans. It holds 5 reactions and 4 genes.
The model file names no subsystems; reactions are grouped by the subsystem or pathway that their identifiers have in BiGG, VMH, KEGG or MetaCyc, so a group may be only a fragment of its pathway.

reaction | equation | compartment | EC | gene rule | PMID
rxn02262_c: ATP:6-deoxy-L-galactose 1-phosphotransferase | ATP + L-Fucose ⇌ ADP + H+ + L-Fucose 1-phosphate | cytosol | 2.7.1.52 | 1600_._19_._peg_._374 | -
rxn00627_c: ATP:D-fructose 1-phosphotransferase | ATP + D-Fructose ⇌ ADP + H+ + D-fructose-1-phosphate | cytosol | 2.7.1.3 | 1600_._19_._peg_._1253 | -
rxn01492_c: ATP:D-fructose-1-phosphate 6-phosphotransferase | ATP + D-fructose-1-phosphate ⇌ ADP + H+ + D-fructose-1,6-bisphosphate | cytosol | 2.7.1.56 | 1600_._19_._peg_._374 | -
rxn01870_c: D-Fructose 1-phosphate D-glyceraldehyde-3-phosphate-lyase | D-fructose-1-phosphate ⇌ Glycerone-phosphate + D-Glyceraldehyde | cytosol | 4.1.2.13 | 1600_._19_._peg_._628 | -
rxn00780_c: ATP:D-glyceraldehyde 3-phosphotransferase | ATP + D-Glyceraldehyde ⇌ ADP + H+ + Glyceraldehyde3-phosphate | cytosol | 2.7.1.28 | 1600_._19_._peg_._981 | -

Genes: 1600_._19_._peg_._981, 1600_._19_._peg_._374, 1600_._19_._peg_._1253, 1600_._19_._peg_._628